A KEGG organism pathway
Organism: Pectobacterium polaris (Prokaryotes > Bacteria > Enterobacteria > Pectobacterium)
The steps and any description are KEGG's general ones. This genome's genes are matched to them by orthology.
Only part of this genome's gene assignments is listed here. (part 4 of 9)

## Reaction sequence 33
1. L-Glutamate <=> N-Acetyl-L-glutamate. Acetyl-CoA + L-Glutamate <=> CoA + N-Acetyl-L-glutamate (R00259, EC 2.3.1.1). Catalysed by amino-acid N-acetyltransferase: BJK05_21630.
2. N-Acetyl-L-glutamate <=> N-Acetyl-L-glutamate 5-phosphate. ATP + N-Acetyl-L-glutamate <=> ADP + N-Acetyl-L-glutamate 5-phosphate (R02649, EC 2.7.2.8). Catalysed by acetylglutamate kinase: BJK05_17490.
3. N-Acetyl-L-glutamate 5-phosphate <=> N-Acetyl-L-glutamate 5-semialdehyde. N-Acetyl-L-glutamate 5-semialdehyde + Orthophosphate + NADP+ <=> N-Acetyl-L-glutamate 5-phosphate + NADPH + H+ (R03443, EC 1.2.1.38). Catalysed by N-acetyl-gamma-glutamyl-phosphate reductase: BJK05_17485.
4. N-Acetyl-L-glutamate 5-semialdehyde <=> N-Acetylornithine. N-Acetylornithine + 2-Oxoglutarate <=> N-Acetyl-L-glutamate 5-semialdehyde + L-Glutamate (R02283, EC 2.6.1.11). Catalysed by acetylornithine/N-succinyldiaminopimelate aminotransferase: BJK05_14270.
5. N-Acetylornithine <=> L-Ornithine. N-Acetylornithine + H2O <=> Acetate + L-Ornithine (R00669, EC 3.5.1.16). Catalysed by acetylornithine deacetylase: BJK05_17480.

## Reaction sequence 34
1. IMP <=> Xanthosine 5'-phosphate. IMP + NAD+ + H2O <=> Xanthosine 5'-phosphate + NADH + H+ (R01130, EC 1.1.1.205). Catalysed by IMP dehydrogenase: BJK05_10175.
2. Xanthosine 5'-phosphate <=> GMP. ATP + Xanthosine 5'-phosphate + Ammonia <=> AMP + Diphosphate + GMP (R01230, EC 6.3.5.2). Catalysed by GMP synthase (glutamine-hydrolysing): BJK05_08965, BJK05_10170. Alternatively: ATP + Xanthosine 5'-phosphate + L-Glutamine + H2O <=> AMP + Diphosphate + GMP + L-Glutamate (R01231, EC 6.3.5.2). Catalysed by GMP synthase (glutamine-hydrolysing): BJK05_08965, BJK05_10170.
3. GMP <=> GDP. ATP + GMP <=> ADP + GDP (R00332, EC 2.7.4.8). Catalysed by guanylate kinase: BJK05_16715.
4. GDP <=> GTP. ATP + GDP <=> ADP + GTP (R00330, EC 2.7.4.6). Catalysed by nucleoside-diphosphate kinase: BJK05_10250.

## Reaction sequence 35
1. UMP <=> UDP. ATP + UMP <=> ADP + UDP (R00158, EC 2.7.4.22). Catalysed by uridylate kinase: BJK05_21810.
2. UDP <=> UTP. ATP + UDP <=> ADP + UTP (R00156, EC 2.7.4.6). Catalysed by nucleoside-diphosphate kinase: BJK05_10250.
3. UTP <=> CTP. ATP + UTP + Ammonia <=> ADP + Orthophosphate + CTP (R00571, EC 6.3.4.2). Catalysed by CTP synthase: BJK05_11940. Alternatively: ATP + UTP + L-Glutamine + H2O <=> ADP + Orthophosphate + CTP + L-Glutamate (R00573, EC 6.3.4.2). Catalysed by CTP synthase: BJK05_11940.
4. CTP <=> CDP. ATP + CDP <=> ADP + CTP (R00570, EC 2.7.4.6). Catalysed by nucleoside-diphosphate kinase: BJK05_10250.

## Reaction sequence 36
1. D-Glucuronate <=> D-Fructuronate (R01482, EC 5.3.1.12). Catalysed by glucuronate isomerase: BJK05_19635.
2. D-Fructuronate <=> D-Mannonate. D-Mannonate + NAD+ <=> D-Fructuronate + NADH + H+ (R02454, EC 1.1.1.57). Catalysed by fructuronate reductase: BJK05_20525, BJK05_20995.
3. D-Mannonate <=> 2-Dehydro-3-deoxy-D-gluconate. D-Mannonate <=> 2-Dehydro-3-deoxy-D-gluconate + H2O (R05606, EC 4.2.1.8). Catalysed by mannonate dehydratase: BJK05_00175; mannonate dehydratase: BJK05_17470, BJK05_18180, BJK05_20980.
4. 2-Dehydro-3-deoxy-D-gluconate <=> 2-Dehydro-3-deoxy-6-phospho-D-gluconate. ATP + 2-Dehydro-3-deoxy-D-gluconate <=> ADP + 2-Dehydro-3-deoxy-6-phospho-D-gluconate (R01541, EC 2.7.1.45). Catalysed by 2-dehydro-3-deoxygluconokinase: BJK05_15755.
5. 2-Dehydro-3-deoxy-6-phospho-D-gluconate <=> Pyruvate + D-Glyceraldehyde 3-phosphate. 2-Dehydro-3-deoxy-6-phospho-D-gluconate <=> D-Glyceraldehyde 3-phosphate + Pyruvate (R05605, EC 4.1.2.14). Catalysed by 2-dehydro-3-deoxyphosphogluconate aldolase / (4S)-4-hydroxy-2-oxoglutarate aldolase: BJK05_04215.

## Reaction sequence 37
1. Sedoheptulose 7-phosphate <=> D-glycero-beta-D-manno-Heptose 7-phosphate (R05645, EC 5.3.1.28). Catalysed by D-sedoheptulose 7-phosphate isomerase: BJK05_11450.
2. D-glycero-beta-D-manno-Heptose 7-phosphate <=> D-glycero-beta-D-manno-Heptose 1,7-bisphosphate. ATP + D-glycero-beta-D-manno-Heptose 7-phosphate <=> ADP + D-glycero-beta-D-manno-Heptose 1,7-bisphosphate (R05646, EC 2.7.1.167). Catalysed by D-beta-D-heptose 7-phosphate kinase / D-beta-D-heptose 1-phosphate adenosyltransferase: BJK05_12025.
3. D-glycero-beta-D-manno-Heptose 1,7-bisphosphate <=> D-glycero-beta-D-manno-Heptose 1-phosphate. D-glycero-beta-D-manno-Heptose 1,7-bisphosphate + H2O <=> D-glycero-beta-D-manno-Heptose 1-phosphate + Orthophosphate (R05647, EC 3.1.3.82). Catalysed by D-glycero-D-manno-heptose 1,7-bisphosphate phosphatase: BJK05_11700.
4. D-glycero-beta-D-manno-Heptose 1-phosphate <=> ADP-D-glycero-beta-D-manno-heptose. ATP + D-glycero-beta-D-manno-Heptose 1-phosphate <=> Diphosphate + ADP-D-glycero-beta-D-manno-heptose (R05644, EC 2.7.7.70). Catalysed by D-beta-D-heptose 7-phosphate kinase / D-beta-D-heptose 1-phosphate adenosyltransferase: BJK05_12025.
5. ADP-D-glycero-beta-D-manno-heptose <=> ADP-L-glycero-beta-D-manno-heptose (R05176, EC 5.1.3.20). Catalysed by ADP-L-glycero-D-manno-heptose 6-epimerase: BJK05_17345.

## Reaction sequence 38
1. L-Histidine <=> Urocanate. L-Histidine <=> Urocanate + Ammonia (R01168, EC 4.3.1.3). Catalysed by histidine ammonia-lyase: BJK05_09910.
2. Urocanate <=> 4-Imidazolone-5-propanoate. 4-Imidazolone-5-propanoate <=> Urocanate + H2O (R02914, EC 4.2.1.49). Catalysed by urocanate hydratase: BJK05_09885.
3. 4-Imidazolone-5-propanoate <=> N-Formimino-L-glutamate. 4-Imidazolone-5-propanoate + H2O <=> N-Formimino-L-glutamate (R02288, EC 3.5.2.7). Catalysed by imidazolonepropionase: BJK05_09880.
4. N-Formimino-L-glutamate <=> N-Formyl-L-glutamate. N-Formimino-L-glutamate + H2O <=> N-Formyl-L-glutamate + Ammonia (R02286, EC 3.5.3.13). Catalysed by formimidoylglutamate deiminase: BJK05_09925.
5. N-Formyl-L-glutamate <=> L-Glutamate. N-Formyl-L-glutamate + H2O <=> Formate + L-Glutamate (R00525, EC 3.5.1.68). Catalysed by N-formylglutamate deformylase: BJK05_09875.

## Reaction sequence 39
1. L-Aspartate <=> Iminoaspartate. L-Aspartate + Oxygen <=> Iminoaspartate + Hydrogen peroxide (R00481, EC 1.4.3.16). Catalysed by L-aspartate oxidase: BJK05_10550.
2. Iminoaspartate <=> Quinolinate. Quinolinate + 2 H2O + Orthophosphate <=> Iminoaspartate + Glycerone phosphate (R04292, EC 2.5.1.72). Catalysed by quinolinate synthase: BJK05_01490.
3. Quinolinate <=> Nicotinate D-ribonucleotide. Nicotinate D-ribonucleotide + Diphosphate + CO2 <=> Quinolinate + 5-Phospho-alpha-D-ribose 1-diphosphate (R03348, EC 2.4.2.19). Catalysed by nicotinate-nucleotide pyrophosphorylase (carboxylating): BJK05_12905.
4. Nicotinate D-ribonucleotide <=> Deamino-NAD+. ATP + Nicotinate D-ribonucleotide <=> Diphosphate + Deamino-NAD+ (R03005, EC 2.7.7.1, 2.7.7.18). Catalysed by nicotinate-nucleotide adenylyltransferase: BJK05_01090; HTH-type transcriptional regulator, transcriptional repressor of NAD biosynthesis genes: BJK05_19305.
5. Deamino-NAD+ <=> NAD+. ATP + Deamino-NAD+ + Ammonia <=> AMP + Diphosphate + NAD+ (R00189, EC 6.3.1.5). Catalysed by NAD+ synthase: BJK05_04520.

## Reaction sequence 40
1. L-Valine <=> 3-Methyl-2-oxobutanoic acid. Reaction R01214 (BJK05_08690, BJK05_15140), as in step 5 of reaction sequence 6.
2. 3-Methyl-2-oxobutanoic acid <=> 2-Dehydropantoate. 5,10-Methylenetetrahydrofolate + 3-Methyl-2-oxobutanoic acid + H2O <=> Tetrahydrofolate + 2-Dehydropantoate (R01226, EC 2.1.2.11). Catalysed by 3-methyl-2-oxobutanoate hydroxymethyltransferase: BJK05_10810.
3. 2-Dehydropantoate <=> (R)-Pantoate. (R)-Pantoate + NADP+ <=> 2-Dehydropantoate + NADPH + H+ (R02472, EC 1.1.1.169). Catalysed by 2-dehydropantoate 2-reductase: BJK05_00405, BJK05_02550.
4. New starting compound: L-Aspartate <=> beta-Alanine. L-Aspartate <=> beta-Alanine + CO2 (R00489, EC 4.1.1.11). Catalysed by aspartate 1-decarboxylase: BJK05_10820.
5. (R)-Pantoate + beta-Alanine <=> Pantothenate. ATP + (R)-Pantoate + beta-Alanine <=> AMP + Diphosphate + Pantothenate (R02473, EC 6.3.2.1). Catalysed by pantoate--beta-alanine ligase: BJK05_10815.

## Reaction sequence 41
1. Pantothenate <=> D-4'-Phosphopantothenate. ATP + Pantothenate <=> ADP + D-4'-Phosphopantothenate (R03018, EC 2.7.1.33). Catalysed by type I pantothenate kinase: BJK05_17625.
2. D-4'-Phosphopantothenate <=> (R)-4'-Phosphopantothenoyl-L-cysteine. CTP + D-4'-Phosphopantothenate + L-Cysteine <=> CMP + Diphosphate + (R)-4'-Phosphopantothenoyl-L-cysteine (R04231, EC 6.3.2.5). Catalysed by phosphopantothenoylcysteine decarboxylase / phosphopantothenate---cysteine ligase: BJK05_17280.
3. (R)-4'-Phosphopantothenoyl-L-cysteine <=> Pantetheine 4'-phosphate. (R)-4'-Phosphopantothenoyl-L-cysteine <=> Pantetheine 4'-phosphate + CO2 (R03269, EC 4.1.1.36). Catalysed by phosphopantothenoylcysteine decarboxylase / phosphopantothenate---cysteine ligase: BJK05_17280.
4. Pantetheine 4'-phosphate <=> Dephospho-CoA. ATP + Pantetheine 4'-phosphate <=> Diphosphate + Dephospho-CoA (R03035, EC 2.7.7.3). Catalysed by pantetheine-phosphate adenylyltransferase: BJK05_17310.
5. Dephospho-CoA <=> CoA. ATP + Dephospho-CoA <=> ADP + CoA (R00130, EC 2.7.1.24). Catalysed by dephospho-CoA kinase: BJK05_12930.

## Reaction sequence 42
1. Pimeloyl-[acyl-carrier protein] <=> 8-Amino-7-oxononanoate. Pimeloyl-[acyl-carrier protein] + L-Alanine <=> 8-Amino-7-oxononanoate + Acyl-carrier protein + CO2 (R10124, EC 2.3.1.47). Catalysed by 8-amino-7-oxononanoate synthase: BJK05_02660.
2. New starting compound: Pimeloyl-CoA <=> 8-Amino-7-oxononanoate. Pimeloyl-CoA + L-Alanine <=> 8-Amino-7-oxononanoate + CoA + CO2 (R03210, EC 2.3.1.47). Catalysed by 8-amino-7-oxononanoate synthase: BJK05_02660.
3. 8-Amino-7-oxononanoate <=> 7,8-Diaminononanoate. S-Adenosyl-L-methionine + 8-Amino-7-oxononanoate <=> S-Adenosyl-4-methylthio-2-oxobutanoate + 7,8-Diaminononanoate (R03231, EC 2.6.1.62). Catalysed by adenosylmethionine---8-amino-7-oxononanoate aminotransferase: BJK05_02650.
4. 7,8-Diaminononanoate <=> Dethiobiotin. ATP + 7,8-Diaminononanoate + CO2 <=> ADP + Orthophosphate + Dethiobiotin (R03182, EC 6.3.3.3). Catalysed by dethiobiotin synthetase: BJK05_02670, BJK05_05240.
5. Dethiobiotin <=> Biotin. Dethiobiotin + Sulfur donor + 2 S-Adenosyl-L-methionine + 2 e- + 2 H+ <=> Biotin + 2 L-Methionine + 2 5'-Deoxyadenosine (R01078, EC 2.8.1.6). Catalysed by biotin synthase: BJK05_02655.

## Reaction sequence 43
1. D-Galactonate <=> 2-Dehydro-3-deoxy-D-galactonate. D-Galactonate <=> 2-Dehydro-3-deoxy-D-galactonate + H2O (R03033, EC 4.2.1.6). Catalysed by galactonate dehydratase: BJK05_08635, BJK05_16025.
2. 2-Dehydro-3-deoxy-D-galactonate <=> 2-Dehydro-3-deoxy-6-phospho-D-galactonate. ATP + 2-Dehydro-3-deoxy-D-galactonate <=> ADP + 2-Dehydro-3-deoxy-6-phospho-D-galactonate (R03387, EC 2.7.1.58). Catalysed by 2-dehydro-3-deoxygalactonokinase: BJK05_16035.
3. 2-Dehydro-3-deoxy-6-phospho-D-galactonate <=> D-Glyceraldehyde 3-phosphate. 2-Dehydro-3-deoxy-6-phospho-D-galactonate <=> Pyruvate + D-Glyceraldehyde 3-phosphate (R01064, EC 4.1.2.21). Catalysed by 2-dehydro-3-deoxyphosphogalactonate aldolase: BJK05_16030.
4. D-Glyceraldehyde 3-phosphate <=> 3-Phospho-D-glyceroyl phosphate. Reaction R01061 (BJK05_04840), as in step 6 of reaction sequence 11.
5. 3-Phospho-D-glyceroyl phosphate <=> 3-Phospho-D-glycerate. Reaction R01512 (BJK05_13485), as in step 7 of reaction sequence 11.

## Reaction sequence 44 (genes listed for only part of it)
1. UDP-glucose <=> UDP-glucuronate. UDP-glucose + H2O + 2 NAD+ <=> UDP-glucuronate + 2 NADH + 2 H+ (R00286, EC 1.1.1.22). Catalysed by UDPglucose 6-dehydrogenase: BJK05_09760.
2. UDP-glucuronate <=> UDP-L-Ara4O. UDP-glucuronate + NAD+ <=> UDP-L-Ara4O + CO2 + NADH + H+ (R07658, EC 1.1.1.305). Catalysed by UDP-4-amino-4-deoxy-L-arabinose formyltransferase / UDP-glucuronic acid dehydrogenase (UDP-4-keto-hexauronic acid decarboxylating): BJK05_09745.
3. UDP-L-Ara4O <=> UDP-L-Ara4N. UDP-L-Ara4O + L-Glutamate <=> UDP-L-Ara4N + 2-Oxoglutarate (R07659, EC 2.6.1.87). Catalysed by UDP-4-amino-4-deoxy-L-arabinose-oxoglutarate aminotransferase: BJK05_09755.
4. UDP-L-Ara4N <=> UDP-L-Ara4FN. 10-Formyltetrahydrofolate + UDP-L-Ara4N <=> Tetrahydrofolate + UDP-L-Ara4FN (R07660, EC 2.1.2.13). Catalysed by UDP-4-amino-4-deoxy-L-arabinose formyltransferase / UDP-glucuronic acid dehydrogenase (UDP-4-keto-hexauronic acid decarboxylating): BJK05_09745.
5. UDP-L-Ara4FN <=> Undecaprenyl phosphate alpha-L-Ara4FN. UDP-L-Ara4FN + di-trans,poly-cis-Undecaprenyl phosphate <=> Undecaprenyl phosphate alpha-L-Ara4FN + UDP (R07661, EC 2.4.2.53). Catalysed by undecaprenyl-phosphate 4-deoxy-4-formamido-L-arabinose transferase: BJK05_09750.
6. Undecaprenyl phosphate alpha-L-Ara4FN <=> Undecaprenyl phosphate alpha-L-Ara4N. Reaction R07662.

## Reaction sequence 45
1. Nitrate <=> Nitrite. Nitrite + Acceptor + H2O <=> Nitrate + Reduced acceptor (R00798, EC 1.7.99.-). Catalysed by nitrate reductase / nitrite oxidoreductase, alpha subunit: BJK05_06270; nitrate reductase / nitrite oxidoreductase, beta subunit: BJK05_06265; nitrate reductase gamma subunit: BJK05_06255; nitrate reductase (cytochrome): BJK05_07380; nitrate reductase (cytochrome), electron transfer subunit: napB (BJK05_07395). Alternatively: Nitrate + Hydroquinone <=> Nitrite + Quinone + H2O (R09497, EC 1.7.5.1). Catalysed by nitrate reductase / nitrite oxidoreductase, alpha subunit: BJK05_06270; nitrate reductase / nitrite oxidoreductase, beta subunit: BJK05_06265; nitrate reductase gamma subunit: BJK05_06255. Alternatively: 2 Ferrocytochrome + Nitrate <=> 2 Ferricytochrome + Nitrite + H2O (R03071, EC 1.9.6.1). Catalysed by nitrate reductase (cytochrome): BJK05_07380.
2. Nitrite <=> Ammonia. Ammonia + 3 NAD+ + 2 H2O <=> Nitrite + 3 NADH + 3 H+ (R00787, EC 1.7.1.15, 1.7.1.4). Catalysed by nitrite reductase [NAD(P)H]: BJK05_08895; nitrite reductase (NADH) large subunit: BJK05_14365; nitrite reductase (NADH) small subunit: nirD (BJK05_14370). Alternatively: Ammonia + 2 H2O + 6 Ferricytochrome c <=> Nitrite + 6 Ferrocytochrome c + 6 H+ (R05712, EC 1.7.2.2). Catalysed by nitrite reductase (cytochrome c-552): BJK05_07485.

## Reaction sequence 46
1. D-Galacturonate <=> D-Tagaturonate (R01983, EC 5.3.1.12). Catalysed by glucuronate isomerase: BJK05_19635.
2. D-Tagaturonate <=> D-Altronate. D-Altronate + NAD+ <=> D-Tagaturonate + NADH + H+ (R02555, EC 1.1.1.58). Catalysed by tagaturonate reductase: BJK05_19640.
3. D-Altronate <=> 2-Dehydro-3-deoxy-D-gluconate. D-Altronate <=> 2-Dehydro-3-deoxy-D-gluconate + H2O (R01540, EC 4.2.1.7). Catalysed by altronate hydrolase: BJK05_19645.
4. 2-Dehydro-3-deoxy-D-gluconate <=> 2-Dehydro-3-deoxy-6-phospho-D-gluconate. Reaction R01541 (BJK05_15755), as in step 4 of reaction sequence 36.
5. 2-Dehydro-3-deoxy-6-phospho-D-gluconate <=> Pyruvate + D-Glyceraldehyde 3-phosphate. Reaction R05605 (BJK05_04215), as in step 5 of reaction sequence 36.

## Reaction sequence 47
1. GTP <=> (8S)-3',8-Cyclo-7,8-dihydroguanosine 5'-triphosphate. GTP + S-Adenosyl-L-methionine + Reduced acceptor <=> (8S)-3',8-Cyclo-7,8-dihydroguanosine 5'-triphosphate + 5'-Deoxyadenosine + L-Methionine + Acceptor (R09394, EC 4.1.99.22). Catalysed by GTP 3',8-cyclase: moaA (BJK05_02710).
2. (8S)-3',8-Cyclo-7,8-dihydroguanosine 5'-triphosphate <=> Precursor Z. (8S)-3',8-Cyclo-7,8-dihydroguanosine 5'-triphosphate + H2O <=> Precursor Z + Diphosphate (R11372, EC 4.6.1.17). Catalysed by cyclic pyranopterin monophosphate synthase: BJK05_02720.
3. Precursor Z <=> Molybdopterin. Precursor Z + 2 Thiocarboxy-[sulfur-carrier protein] <=> Molybdopterin + 2 Sulfur-carrier protein (R09395, EC 2.8.1.12). Catalysed by molybdopterin synthase catalytic subunit: moaE (BJK05_02730).
4. Molybdopterin <=> Adenylated molybdopterin. ATP + Molybdopterin <=> Diphosphate + Adenylated molybdopterin (R09726, EC 2.7.7.75). Catalysed by molybdopterin adenylyltransferase: BJK05_02715; molybdopterin adenylyltransferase: BJK05_13355.
5. Adenylated molybdopterin <=> Molybdoenzyme molybdenum cofactor. Adenylated molybdopterin + Molybdate <=> Molybdoenzyme molybdenum cofactor + AMP + H2O (R09735, EC 2.10.1.1). Catalysed by molybdopterin molybdotransferase: BJK05_02605.

## Reaction sequence 48
1. IMP <=> N6-(1,2-Dicarboxyethyl)-AMP. GTP + IMP + L-Aspartate <=> GDP + Orthophosphate + N6-(1,2-Dicarboxyethyl)-AMP (R01135, EC 6.3.4.4). Catalysed by adenylosuccinate synthase: BJK05_13560.
2. N6-(1,2-Dicarboxyethyl)-AMP <=> AMP. N6-(1,2-Dicarboxyethyl)-AMP <=> Fumarate + AMP (R01083, EC 4.3.2.2). Catalysed by adenylosuccinate lyase: BJK05_04355, BJK05_14955.
3. AMP <=> ADP. ATP + AMP <=> 2 ADP (R00127, EC 2.7.4.3). Catalysed by adenylate kinase: BJK05_00630.
4. ADP <=> ATP. ATP + NDP <=> ADP + Nucleoside triphosphate (R00331, EC 2.7.4.6). Catalysed by nucleoside-diphosphate kinase: BJK05_10250.

## Reaction sequence 49
1. D-Ribulose 5-phosphate <=> D-Arabinose 5-phosphate. D-Arabinose 5-phosphate <=> D-Ribulose 5-phosphate (R01530, EC 5.3.1.13). Catalysed by arabinose-5-phosphate isomerase: BJK05_18085.
2. D-Arabinose 5-phosphate <=> 3-Deoxy-D-manno-octulosonate 8-phosphate. 3-Deoxy-D-manno-octulosonate 8-phosphate + Orthophosphate <=> Phosphoenolpyruvate + D-Arabinose 5-phosphate + H2O (R03254, EC 2.5.1.55). Catalysed by 2-dehydro-3-deoxyphosphooctonate aldolase (KDO 8-P synthase): BJK05_05520.
3. 3-Deoxy-D-manno-octulosonate 8-phosphate <=> 3-Deoxy-D-manno-octulosonate. 3-Deoxy-D-manno-octulosonate 8-phosphate + H2O <=> 3-Deoxy-D-manno-octulosonate + Orthophosphate (R03350, EC 3.1.3.45). Catalysed by 3-deoxy-D-manno-octulosonate 8-phosphate phosphatase (KDO 8-P phosphatase): BJK05_18080.
4. 3-Deoxy-D-manno-octulosonate <=> CMP-3-deoxy-D-manno-octulosonate. CTP + 3-Deoxy-D-manno-octulosonate <=> Diphosphate + CMP-3-deoxy-D-manno-octulosonate (R03351, EC 2.7.7.38). Catalysed by 3-deoxy-manno-octulosonate cytidylyltransferase (CMP-KDO synthetase): BJK05_03890.

## Reaction sequence 50
1. Sulfate <=> Adenylyl sulfate. ATP + Sulfate <=> Diphosphate + Adenylyl sulfate (R00529, EC 2.7.7.4). Catalysed by sulfate adenylyltransferase subunit 1: BJK05_11795; sulfate adenylyltransferase subunit 2: BJK05_11800.
2. Adenylyl sulfate <=> 3'-Phosphoadenylyl sulfate. ATP + Adenylyl sulfate <=> ADP + 3'-Phosphoadenylyl sulfate (R00509, EC 2.7.1.25). Catalysed by adenylylsulfate kinase: BJK05_11790.
3. 3'-Phosphoadenylyl sulfate <=> Sulfite. Thioredoxin + 3'-Phosphoadenylyl sulfate <=> Thioredoxin disulfide + Sulfite + Adenosine 3',5'-bisphosphate (R02021, EC 1.8.4.8). Catalysed by phosphoadenosine phosphosulfate reductase: BJK05_11840.
4. Sulfite <=> Hydrogen sulfide. Hydrogen sulfide + 3 NADP+ + 3 H2O <=> Sulfite + 3 NADPH + 3 H+ (R00858, EC 1.8.1.2). Catalysed by sulfite reductase (NADPH) flavoprotein alpha-component: BJK05_11850; sulfite reductase (NADPH) hemoprotein beta-component: BJK05_11845.

## Reaction sequence 51
1. Glycine + Lipoylprotein <=> [Protein]-S8-aminomethyldihydrolipoyllysine + CO2 (R03425, EC 1.4.4.2). Catalysed by glycine cleavage system P protein (glycine dehydrogenase): BJK05_20165.
2. [Protein]-S8-aminomethyldihydrolipoyllysine + Tetrahydrofolate <=> Dihydrolipoylprotein + 5,10-Methylenetetrahydrofolate + Ammonia (R04125, EC 2.1.2.10). Catalysed by glycine cleavage system T protein (aminomethyltransferase): gcvT (BJK05_20155).
3. Dihydrolipoylprotein <=> Lipoylprotein. Dihydrolipoylprotein + NAD+ <=> Lipoylprotein + NADH + H+ (R03815, EC 1.8.1.4). Catalysed by dihydrolipoyl dehydrogenase: BJK05_12855.
4. From the substrate of step 2: Glycine + Tetrahydrofolate <=> Ammonia + 5,10-Methylenetetrahydrofolate. Glycine + Tetrahydrofolate + NAD+ <=> 5,10-Methylenetetrahydrofolate + Ammonia + CO2 + NADH + H+ (R01221, EC 1.4.1.27). Catalysed by glycine cleavage system P protein (glycine dehydrogenase): BJK05_20165; dihydrolipoyl dehydrogenase: BJK05_12855; glycine cleavage system T protein (aminomethyltransferase): gcvT; glycine cleavage system H protein: BJK05_20160.

## Reaction sequence 52
1. D-Galactose <=> alpha-D-Galactose (R10619, EC 5.1.3.3). Catalysed by aldose 1-epimerase: BJK05_01540.
2. alpha-D-Galactose <=> alpha-D-Galactose 1-phosphate. ATP + alpha-D-Galactose <=> ADP + alpha-D-Galactose 1-phosphate (R01092, EC 2.7.1.6). Catalysed by galactokinase: BJK05_09930.
3. alpha-D-Galactose 1-phosphate + UDP-glucose <=> UDP-alpha-D-galactose + D-Glucose 1-phosphate. UDP-glucose + alpha-D-Galactose 1-phosphate <=> D-Glucose 1-phosphate + UDP-alpha-D-galactose (R00955, EC 2.7.7.12). Catalysed by UDPglucose--hexose-1-phosphate uridylyltransferase: BJK05_09935.
4. UDP-alpha-D-galactose <=> UDP-glucose. UDP-glucose <=> UDP-alpha-D-galactose (R00291, EC 5.1.3.2). Catalysed by UDP-glucose 4-epimerase: BJK05_01545.

## Reaction sequence 53
1. 3-Methyl-2-oxobutanoic acid + Acetyl-CoA <=> alpha-Isopropylmalate. alpha-Isopropylmalate + CoA <=> Acetyl-CoA + 3-Methyl-2-oxobutanoic acid + H2O (R01213, EC 2.3.3.13). Catalysed by 2-isopropylmalate synthase: BJK05_13070, BJK05_17910.
2. alpha-Isopropylmalate => (2R,3S)-3-Isopropylmalate. alpha-Isopropylmalate <=> 2-Isopropylmaleate + H2O (R03968, EC 4.2.1.33). Catalysed by 3-isopropylmalate/(R)-2-methylmalate dehydratase large subunit: BJK05_13080; 3-isopropylmalate/(R)-2-methylmalate dehydratase small subunit: BJK05_13085. Then: (2R,3S)-3-Isopropylmalate <=> 2-Isopropylmaleate + H2O (R04001, EC 4.2.1.33). Catalysed by 3-isopropylmalate/(R)-2-methylmalate dehydratase large subunit: BJK05_13080; 3-isopropylmalate/(R)-2-methylmalate dehydratase small subunit: BJK05_13085.
3. (2R,3S)-3-Isopropylmalate <=> 4-Methyl-2-oxopentanoate. (2R,3S)-3-Isopropylmalate + NAD+ <=> (2S)-2-Isopropyl-3-oxosuccinate + NADH + H+ (R04426, EC 1.1.1.85). Catalysed by 3-isopropylmalate dehydrogenase: BJK05_13075. Then: 4-Methyl-2-oxopentanoate + CO2 <=> (2S)-2-Isopropyl-3-oxosuccinate (R01652). Non-enzymatic.

## Reaction sequence 54 (genes listed for only part of it)
1. Acetyl-CoA <=> Malonyl-CoA. ATP + Acetyl-CoA + HCO3- <=> ADP + Orthophosphate + Malonyl-CoA (R00742, EC 6.4.1.2). Catalysed by acetyl-CoA carboxylase, biotin carboxylase subunit: BJK05_17920; acetyl-CoA carboxylase carboxyl transferase subunit alpha: BJK05_00005; acetyl-CoA carboxylase carboxyl transferase subunit beta: BJK05_09215; acetyl-CoA carboxylase biotin carboxyl carrier protein: BJK05_17925.
2. Malonyl-CoA <=> Malonyl-[acyl-carrier protein]. Malonyl-CoA + Acyl-carrier protein <=> CoA + Malonyl-[acyl-carrier protein] (R01626, EC 2.3.1.39). Catalysed by [acyl-carrier-protein] S-malonyltransferase: BJK05_07820.
3. From the substrate of step 1: Acetyl-CoA <=> Acetyl-[acyl-carrier protein]. Reaction R01624.
4. Acetyl-[acyl-carrier protein] + Malonyl-[acyl-carrier protein] <=> Acetoacetyl-[acp]. Reaction R04355 (BJK05_09255, BJK05_16355, BJK05_05340, BJK05_07805, BJK05_16340), as in step 1 of reaction sequence 1.
Alternative to steps 3-4: Acetyl-CoA + Malonyl-[acyl-carrier protein] <=> Acetoacetyl-[acp]. Acetyl-CoA + Malonyl-[acyl-carrier protein] <=> Acetoacetyl-[acp] + CoA + CO2 (R10707, EC 2.3.1.180). Catalysed by 3-oxoacyl-[acyl-carrier-protein] synthase III: BJK05_07825, BJK05_17095.

## Reaction sequence 55
1. Pyruvate + Thiamin diphosphate => 2-(alpha-Hydroxyethyl)thiamine diphosphate. Pyruvate + Thiamin diphosphate <=> 2-(alpha-Hydroxyethyl)thiamine diphosphate + CO2 (R00014, EC 1.2.4.1, 2.2.1.6). Catalysed by pyruvate dehydrogenase E1 component: BJK05_12865; acetolactate synthase I/II/III large subunit: BJK05_13060, BJK05_13165, BJK05_15150, BJK05_19165, BJK05_20140; acetolactate synthase I/III small subunit: BJK05_13055, BJK05_13170; acetolactate synthase II small subunit: BJK05_15145.
2. 2-(alpha-Hydroxyethyl)thiamine diphosphate + Enzyme N6-(lipoyl)lysine <=> [Dihydrolipoyllysine-residue acetyltransferase] S-acetyldihydrolipoyllysine + Thiamin diphosphate (R03270, EC 1.2.4.1). Catalysed by pyruvate dehydrogenase E1 component: BJK05_12865.
3. [Dihydrolipoyllysine-residue acetyltransferase] S-acetyldihydrolipoyllysine => Acetyl-CoA + Enzyme N6-(dihydrolipoyl)lysine. Acetyl-CoA + Enzyme N6-(dihydrolipoyl)lysine <=> CoA + [Dihydrolipoyllysine-residue acetyltransferase] S-acetyldihydrolipoyllysine (R02569, EC 2.3.1.12). Catalysed by pyruvate dehydrogenase E2 component (dihydrolipoyllysine-residue acetyltransferase): aceF (BJK05_12860).
Alternative to steps 1-3: Pyruvate <=> Acetyl-CoA. Pyruvate + CoA + NAD+ <=> Acetyl-CoA + CO2 + NADH + H+ (R00209, EC 1.2.1.104). Catalysed by pyruvate dehydrogenase E1 component: BJK05_12865; dihydrolipoyl dehydrogenase: BJK05_12855; pyruvate dehydrogenase E2 component (dihydrolipoyllysine-residue acetyltransferase): aceF. Alternatively: 2 Reduced ferredoxin + Acetyl-CoA + CO2 + 2 H+ <=> 2 Oxidized ferredoxin + Pyruvate + CoA (R01196, EC 1.2.7.1). Catalysed by pyruvate-ferredoxin/flavodoxin oxidoreductase: BJK05_08625, BJK05_20550. Alternatively: Pyruvate + CoA + Oxidized flavodoxin <=> Acetyl-CoA + CO2 + Reduced flavodoxin (R10866, EC 1.2.8.1). Catalysed by pyruvate-ferredoxin/flavodoxin oxidoreductase: BJK05_08625, BJK05_20550.
4. Enzyme N6-(dihydrolipoyl)lysine <=> Enzyme N6-(lipoyl)lysine. Reaction R07618 (BJK05_12855), as in step 3 of reaction sequence 30.

## Reaction sequence 56 (genes listed for only part of it)
1. D-Glucose 1-phosphate <=> UDP-glucose. UTP + D-Glucose 1-phosphate <=> Diphosphate + UDP-glucose (R00289, EC 2.7.7.9). Catalysed by UTP--glucose-1-phosphate uridylyltransferase: BJK05_01795, BJK05_04930.
2. UDP-glucose <=> Amylose. Reaction R00292.
3. From the substrate of step 1: D-Glucose 1-phosphate <=> ADP-glucose. ATP + D-Glucose 1-phosphate <=> Diphosphate + ADP-glucose (R00948, EC 2.7.7.27). Catalysed by glucose-1-phosphate adenylyltransferase: BJK05_14700.
4. ADP-glucose <=> Amylose. ADP-glucose + Amylose <=> ADP + Amylose (R02421, EC 2.4.1.21). Catalysed by starch synthase: BJK05_14695.
5. Amylose <=> Starch (R02110, EC 2.4.1.18). Catalysed by 1,4-alpha-glucan branching enzyme: BJK05_14710.

## Reaction sequence 57
1. Octanoyl-[acp] <=> [Lipoyl-carrier protein E2]-N6-octanoyl-L-lysine. Octanoyl-[acp] + Lipoyl-carrier protein E2 <=> [Lipoyl-carrier protein E2]-N6-octanoyl-L-lysine + Acyl-carrier protein (R12427, EC 2.3.1.181). Catalysed by lipoyl(octanoyl) transferase: BJK05_01050.
2. [Lipoyl-carrier protein E2]-N6-octanoyl-L-lysine <=> Enzyme N6-(dihydrolipoyl)lysine. [Lipoyl-carrier protein E2]-N6-octanoyl-L-lysine + [Fe-S] cluster scaffold protein carrying a [4Fe-4S]2+ cluster + 2 S-Adenosyl-L-methionine + 2 Reduced [2Fe-2S] ferredoxin + 8 H+ <=> Enzyme N6-(dihydrolipoyl)lysine + [Fe-S] cluster scaffold protein + 2 Hydrogen sulfide + 4 Fe2+ + 2 L-Methionine + 2 5'-Deoxyadenosine + 2 Oxidized [2Fe-2S] ferredoxin (R12423, EC 2.8.1.8). Catalysed by lipoyl synthase: BJK05_01045.
3. From the substrate of step 1: Octanoyl-[acp] <=> [Glycine cleavage system H]-N6-octanoyl-L-lysine. Octanoyl-[acp] + Glycine cleavage system H <=> [Glycine cleavage system H]-N6-octanoyl-L-lysine + Acyl-carrier protein (R12428, EC 2.3.1.181). Catalysed by lipoyl(octanoyl) transferase: BJK05_01050.
4. [Glycine cleavage system H]-N6-octanoyl-L-lysine <=> Dihydrolipoylprotein. [Glycine cleavage system H]-N6-octanoyl-L-lysine + [Fe-S] cluster scaffold protein carrying a [4Fe-4S]2+ cluster + 2 S-Adenosyl-L-methionine + 2 Reduced [2Fe-2S] ferredoxin + 8 H+ <=> Dihydrolipoylprotein + [Fe-S] cluster scaffold protein + 2 Hydrogen sulfide + 4 Fe2+ + 2 L-Methionine + 2 5'-Deoxyadenosine + 2 Oxidized [2Fe-2S] ferredoxin (R12424, EC 2.8.1.8). Catalysed by lipoyl synthase: BJK05_01045.

## Reaction sequence 58
1. 5-(2-Hydroxyethyl)-4-methylthiazole <=> 4-Methyl-5-(2-phosphooxyethyl)thiazole. ATP + 5-(2-Hydroxyethyl)-4-methylthiazole <=> ADP + 4-Methyl-5-(2-phosphooxyethyl)thiazole (R04448, EC 2.7.1.50). Catalysed by hydroxyethylthiazole kinase: BJK05_10060.
2. New starting compound: 4-Amino-5-hydroxymethyl-2-methylpyrimidine <=> 4-Amino-2-methyl-5-(phosphooxymethyl)pyrimidine. ATP + 4-Amino-5-hydroxymethyl-2-methylpyrimidine <=> ADP + 4-Amino-2-methyl-5-(phosphooxymethyl)pyrimidine (R03471, EC 2.7.1.49). Catalysed by hydroxymethylpyrimidine/phosphomethylpyrimidine kinase: BJK05_10055.

This pathway is Metabolic pathways - Pectobacterium polaris.
KEGG pathway ppoa01100
